Pathway: Carbon metabolism - Thermococcus camini
KEGG pathway tcq01200
Organism: Thermococcus camini (Prokaryotes > Archaea > Methanobacteriota > Thermococcus)
The steps and any description are KEGG's general ones. This genome's genes are matched to them by orthology.
Class: Pathway map

Carbon metabolism is the most basic aspect of life. This map presents an overall view of central carbon metabolism, where the number of carbons is shown for each compound denoted by a circle, excluding a cofactor (CoA, CoM, THF, or THMPT) that is replaced by an asterisk. The map contains carbon utilization pathways of glycolysis (map00010), pentose phosphate pathway (map00030), and citrate cycle (map00020), and six known carbon fixation pathways (map00710 and map00720) as well as some pathways of methane metabolism (map00680). The six carbon fixation pathways are: (1) reductive pentose phosphate cycle (Calvin cycle) in plants and cyanobacteria that perform oxygenic photosynthesis, (2) reductive citrate cycle in photosynthetic green sulfur bacteria and some chemolithoautotrophs, (3) 3-hydroxypropionate bi-cycle in photosynthetic green nonsulfur bacteria, two variants of 4-hydroxybutyrate pathways in Crenarchaeota called (4) hydroxypropionate-hydroxybutyrate cycle and (5) dicarboxylate-hydroxybutyrate cycle, and (6) reductive acetyl-CoA pathway in methanogenic bacteria.

## Glycolysis (Embden-Meyerhof pathway), glucose => pyruvate (module M00001, complete in this genome)
1. alpha-D-Glucose => alpha-D-Glucose 6-phosphate. alpha-D-Glucose + ADP <=> alpha-D-Glucose 6-phosphate + AMP (R09085, EC 2.7.1.147). Catalysed by ADP-dependent phosphofructokinase/glucokinase: glkA (TIRI35C_0588), pfkC (TIRI35C_1487).
2. alpha-D-Glucose 6-phosphate <=> D-Fructose 6-phosphate (R13199, EC 5.3.1.9). Catalysed by glucose-6-phosphate isomerase, archaeal: pgiA (TIRI35C_0587).
3. D-Fructose 6-phosphate => D-Fructose 1,6-bisphosphate. ADP + D-Fructose 6-phosphate <=> AMP + D-Fructose 1,6-bisphosphate (R05805, EC 2.7.1.146). Catalysed by ADP-dependent phosphofructokinase/glucokinase: glkA, pfkC.
4. D-Fructose 1,6-bisphosphate <=> Glycerone phosphate + D-Glyceraldehyde 3-phosphate (R01068, EC 4.1.2.13). Catalysed by fructose 1,6-bisphosphate aldolase/phosphatase: fbp (TIRI35C_2007); fructose-bisphosphate aldolase, class I: fba (TIRI35C_1329).
5. Glycerone phosphate <=> D-Glyceraldehyde 3-phosphate. D-Glyceraldehyde 3-phosphate <=> Glycerone phosphate (R01015, EC 5.3.1.1). Catalysed by triosephosphate isomerase (TIM): tpiA (TIRI35C_2146).
6. D-Glyceraldehyde 3-phosphate <=> 3-Phospho-D-glyceroyl phosphate. D-Glyceraldehyde 3-phosphate + Orthophosphate + NAD+ <=> 3-Phospho-D-glyceroyl phosphate + NADH + H+ (R01061, EC 1.2.1.59). Catalysed by glyceraldehyde-3-phosphate dehydrogenase (NAD(P)+) (phosphorylating): gap (TIRI35C_1030). Alternatively: D-Glyceraldehyde 3-phosphate + Orthophosphate + NADP+ <=> 3-Phospho-D-glyceroyl phosphate + NADPH + H+ (R01063, EC 1.2.1.59). Catalysed by glyceraldehyde-3-phosphate dehydrogenase (NAD(P)+) (phosphorylating): gap.
7. 3-Phospho-D-glyceroyl phosphate <=> 3-Phospho-D-glycerate. ATP + 3-Phospho-D-glycerate <=> ADP + 3-Phospho-D-glyceroyl phosphate (R01512, EC 2.7.2.3). Catalysed by phosphoglycerate kinase: pgk (TIRI35C_1458).
- Alternative to steps 6-7: D-Glyceraldehyde 3-phosphate => 3-Phospho-D-glycerate. D-Glyceraldehyde 3-phosphate + H2O + 2 Oxidized ferredoxin <=> 3-Phospho-D-glycerate + 2 H+ + 2 Reduced ferredoxin (R07159, EC 1.2.7.6). Catalysed by glyceraldehyde-3-phosphate dehydrogenase (ferredoxin): gor (TIRI35C_2006).
8. 3-Phospho-D-glycerate <=> 2-Phospho-D-glycerate. 2-Phospho-D-glycerate <=> 3-Phospho-D-glycerate (R01518, EC 5.4.2.12). Catalysed by 2,3-bisphosphoglycerate-independent phosphoglycerate mutase: apgM (TIRI35C_0813).
9. 2-Phospho-D-glycerate <=> Phosphoenolpyruvate. 2-Phospho-D-glycerate <=> Phosphoenolpyruvate + H2O (R00658, EC 4.2.1.11). Catalysed by enolase 1/2/3: TIRI35C_0474, eno (TIRI35C_2119).
10. Phosphoenolpyruvate => Pyruvate. ATP + Pyruvate <=> ADP + Phosphoenolpyruvate (R00200, EC 2.7.1.40). Catalysed by pyruvate kinase: pki (TIRI35C_1199).

## Serine biosynthesis, glycerate-3P => serine (module M00020, complete in this genome)
1. 3-Phospho-D-glycerate => 3-Phosphonooxypyruvate. 3-Phospho-D-glycerate + NAD+ <=> 3-Phosphonooxypyruvate + NADH + H+ (R01513, EC 1.1.1.95). Catalysed by D-3-phosphoglycerate dehydrogenase / 2-oxoglutarate reductase: TIRI35C_1947.
2. 3-Phosphonooxypyruvate => O-Phospho-L-serine. O-Phospho-L-serine + 2-Oxoglutarate <=> 3-Phosphonooxypyruvate + L-Glutamate (R04173, EC 2.6.1.52). Catalysed by phosphoserine transaminase: TIRI35C_0417.
3. O-Phospho-L-serine => L-Serine. O-Phospho-L-serine + H2O <=> L-Serine + Orthophosphate (R00582, EC 3.1.3.3). Catalysed by phosphoserine phosphatase: TIRI35C_1634.

## Pentose phosphate pathway, archaea, fructose-6P => ribose-5P (module M00580, complete in this genome)
1. D-Fructose 6-phosphate <=> D-arabino-Hex-3-ulose 6-phosphate. D-arabino-Hex-3-ulose 6-phosphate <=> D-Fructose 6-phosphate (R05339, EC 5.3.1.27). Catalysed by 3-hexulose-6-phosphate synthase / 6-phospho-3-hexuloisomerase: TIRI35C_0698.
2. D-arabino-Hex-3-ulose 6-phosphate <=> D-Ribulose 5-phosphate. D-Ribulose 5-phosphate + Formaldehyde <=> D-arabino-Hex-3-ulose 6-phosphate (R05338, EC 4.1.2.43). Catalysed by 3-hexulose-6-phosphate synthase / 6-phospho-3-hexuloisomerase: TIRI35C_0698.
3. D-Ribulose 5-phosphate <=> D-Ribose 5-phosphate. D-Ribose 5-phosphate <=> D-Ribulose 5-phosphate (R01056, EC 5.3.1.6). Catalysed by ribose 5-phosphate isomerase A: rpiA (TIRI35C_0537).

## Propanoyl-CoA metabolism, propanoyl-CoA => succinyl-CoA (module M00741, partly present)
1. Propanoyl-CoA => (S)-Methylmalonyl-CoA. Reaction R01859. No gene is listed for this step.
2. (S)-Methylmalonyl-CoA => (R)-Methylmalonyl-CoA. (R)-Methylmalonyl-CoA <=> (S)-Methylmalonyl-CoA (R02765, EC 5.1.99.1). Catalysed by methylmalonyl-CoA/ethylmalonyl-CoA epimerase: TIRI35C_1536.
3. (R)-Methylmalonyl-CoA <=> Succinyl-CoA (R00833, EC 5.4.99.2). Catalysed by methylmalonyl-CoA mutase, N-terminal domain: TIRI35C_1578; methylmalonyl-CoA mutase, C-terminal domain: TIRI35C_1538.

## Further reactions
- Acetoacetyl-CoA <=> Acetyl-CoA. 2 Acetyl-CoA <=> CoA + Acetoacetyl-CoA (R00238, EC 2.3.1.9). Catalysed by acetyl-CoA C-acetyltransferase: TIRI35C_1773.
- Acetyl-CoA <=> Pyruvate. 2 Reduced ferredoxin + Acetyl-CoA + CO2 + 2 H+ <=> 2 Oxidized ferredoxin + Pyruvate + CoA (R01196, EC 1.2.7.1, 1.2.7.11). Catalysed by pyruvate ferredoxin oxidoreductase alpha subunit: porA (TIRI35C_1964); pyruvate ferredoxin oxidoreductase beta subunit: porB (TIRI35C_1965); pyruvate ferredoxin oxidoreductase delta subunit: porD (TIRI35C_1963); 2-oxoglutarate/2-oxoacid ferredoxin oxidoreductase subunit alpha: korA (TIRI35C_0964), korA (TIRI35C_0969), TIRI35C_1287; 2-oxoglutarate/2-oxoacid ferredoxin oxidoreductase subunit beta: korB (TIRI35C_0963), korB (TIRI35C_0968), TIRI35C_1288; 2-oxoisovalerate/pyruvate ferredoxin oxidoreductase gamma subunit: porG (TIRI35C_1959).
- Pyruvate => Phosphoenolpyruvate. ATP + Pyruvate + H2O <=> AMP + Phosphoenolpyruvate + Orthophosphate (R00199, EC 2.7.9.2). Catalysed by pyruvate, water dikinase: ppsA (TIRI35C_0545).
- Phosphoenolpyruvate => Oxaloacetate. Orthophosphate + Oxaloacetate <=> H2O + Phosphoenolpyruvate + CO2 (R00345, EC 4.1.1.31). Catalysed by phosphoenolpyruvate carboxylase: ppcA (TIRI35C_1437).
- (2S)-Ethylmalonyl-CoA <=> (2R)-Ethylmalonyl-CoA (R09979, EC 5.1.99.1). Catalysed by methylmalonyl-CoA/ethylmalonyl-CoA epimerase: TIRI35C_1536.
- CO2 + D-Ribulose 1,5-bisphosphate => 3-Phospho-D-glycerate. D-Ribulose 1,5-bisphosphate + CO2 + H2O <=> 2 3-Phospho-D-glycerate (R00024, EC 4.1.1.39). Catalysed by ribulose-bisphosphate carboxylase large chain: rbcL (TIRI35C_1664).
- D-Fructose 1,6-bisphosphate => D-Fructose 6-phosphate. D-Fructose 1,6-bisphosphate + H2O <=> D-Fructose 6-phosphate + Orthophosphate (R00762, EC 3.1.3.11). Catalysed by fructose 1,6-bisphosphate aldolase/phosphatase: fbp.
- D-Erythrose 4-phosphate + Glycerone phosphate => Sedoheptulose 1,7-bisphosphate. Sedoheptulose 1,7-bisphosphate <=> Glycerone phosphate + D-Erythrose 4-phosphate (R01829, EC 4.1.2.13). Catalysed by fructose-bisphosphate aldolase, class I: fba.
- Pyruvate => Oxaloacetate. ATP + Pyruvate + HCO3- <=> ADP + Orthophosphate + Oxaloacetate (R00344, EC 6.4.1.1). Catalysed by pyruvate carboxylase subunit B: pycB (TIRI35C_1330).
- Succinyl-CoA <=> 2-Oxoglutarate. 2 Reduced ferredoxin + Succinyl-CoA + CO2 + 2 H+ <=> 2 Oxidized ferredoxin + 2-Oxoglutarate + CoA (R01197, EC 1.2.7.11, 1.2.7.3). Catalysed by 2-oxoglutarate/2-oxoacid ferredoxin oxidoreductase subunit alpha: korA, TIRI35C_1287; 2-oxoglutarate/2-oxoacid ferredoxin oxidoreductase subunit beta: korB, TIRI35C_1288; 2-oxoglutarate ferredoxin oxidoreductase subunit delta: TIRI35C_0970; 2-oxoglutarate ferredoxin oxidoreductase subunit gamma: korC (TIRI35C_0962), korC (TIRI35C_0965).
- D-Ribulose 1,5-bisphosphate => 2-Phosphoglycolate + 3-Phospho-D-glycerate. D-Ribulose 1,5-bisphosphate + Oxygen <=> 3-Phospho-D-glycerate + 2-Phosphoglycolate (R03140, EC 4.1.1.39). Catalysed by ribulose-bisphosphate carboxylase large chain: rbcL.
- Glycine => L-Serine. 5,10-Methylenetetrahydrofolate + Glycine + H2O <=> Tetrahydrofolate + L-Serine (R00945, EC 2.1.2.1). Catalysed by glycine hydroxymethyltransferase: glyA (TIRI35C_1230).
- Glycine => Ammonia. Glycine + Tetrahydrofolate + NAD+ <=> 5,10-Methylenetetrahydrofolate + Ammonia + CO2 + NADH + H+ (R01221, EC 1.4.1.27). Catalysed by glycine cleavage system T protein (aminomethyltransferase): gcvT (TIRI35C_1982); glycine cleavage system H protein: gcvH (TIRI35C_1726).
- D-Glycerate => 2-Phospho-D-glycerate. D-Glycerate + ATP <=> 2-Phospho-D-glycerate + ADP (R08572, EC 2.7.1.165). Catalysed by glycerate 2-kinase: gck (TIRI35C_1658).
- (S)-Malate <=> Pyruvate. (S)-Malate + NAD+ <=> Pyruvate + CO2 + NADH + H+ (R00214, EC 1.1.1.38). Catalysed by malate dehydrogenase (oxaloacetate-decarboxylating): TIRI35C_1939.
- Coenzyme M 7-mercaptoheptanoylthreonine-phosphate heterodisulfide => Coenzyme B + Coenzyme M. Coenzyme B + Coenzyme M + 2 Reduced ferredoxin + 2 CO2 + 2 H+ <=> Coenzyme M 7-mercaptoheptanoylthreonine-phosphate heterodisulfide + 2 Oxidized ferredoxin + 2 Formate (R11944, EC 1.8.98.6). Catalysed by formate dehydrogenase (coenzyme F420) alpha subunit: fdhA (TIRI35C_0225).
- [Protein]-S8-aminomethyldihydrolipoyllysine + Tetrahydrofolate <=> Dihydrolipoylprotein + 5,10-Methylenetetrahydrofolate + Ammonia (R04125, EC 2.1.2.10). Catalysed by glycine cleavage system T protein (aminomethyltransferase): gcvT.
- D-Ribose 5-phosphate <=> 5-Phospho-alpha-D-ribose 1-diphosphate. ATP + D-Ribose 5-phosphate <=> AMP + 5-Phospho-alpha-D-ribose 1-diphosphate (R01049, EC 2.7.6.1). Catalysed by ribose-phosphate pyrophosphokinase: prs (TIRI35C_1866).
- 2-Oxoglutarate <=> L-Glutamate. L-Glutamate + NADP+ + H2O <=> 2-Oxoglutarate + Ammonia + NADPH + H+ (R00248, EC 1.4.1.3). Catalysed by glutamate dehydrogenase (NAD(P)+): gdhA (TIRI35C_0530).
- D-Glyceraldehyde => D-Glycerate. D-Glyceraldehyde + H2O + Oxidized ferredoxin <=> D-Glycerate + H+ + Reduced ferredoxin (R08571, EC 1.2.7.5). Catalysed by aldehyde:ferredoxin oxidoreductase: aor (TIRI35C_0574), TIRI35C_0815, TIRI35C_1160.
- alpha-D-Glucose 6-phosphate <=> beta-D-Fructose 6-phosphate (R02740, EC 5.3.1.9). Catalysed by glucose-6-phosphate isomerase, archaeal: pgiA.
- Ammonia => Carbamoyl phosphate. ATP + Ammonia + HCO3- <=> ADP + Carbamoyl phosphate + H2O (R00150, EC 2.7.2.2). Catalysed by carbamate kinase: cpkA (TIRI35C_2003).
- Formate => CO2. Formate + Coenzyme F420 <=> CO2 + Reduced coenzyme F420 (R10797, EC 1.17.98.3). Catalysed by formate dehydrogenase (coenzyme F420) alpha subunit: fdhA.

## Modules complete in this genome
- Serine biosynthesis, glycerate-3P => serine (M00020)
- Glycolysis, core module involving three-carbon compounds (M00002)
- PRPP biosynthesis, ribose-5P => PRPP (M00005)
- Glycolysis (Embden-Meyerhof pathway), glucose => pyruvate (M00001)
- Pentose phosphate pathway, archaea, fructose-6P => ribose-5P (M00580)
- Pyruvate oxidation, pyruvate => acetyl-CoA (M00307)
